sulfide oxidation IV (metazoa) in Ectocarpus
Subsystem of phaeogem Ectocarpus sp6 SP, a genome-scale metabolic model of Ectocarpus. It holds 3 reactions and 9 genes.

1. RXN-16574
   S-sulfinatoglutathione + H2O => glutathione + sulfite + H+  (cytosol)

2. thiosulfate sulfurtransferase (RXN-19040)
   S-sulfanylglutathione + sulfite + H+ => glutathione + thiosulfate  (cytosol)
   Genes: (Ecto_sp6_S_contig55_14158_1) or (Ecto_sp6_S_contig55_14135_1) or (Ecto_sp6_S_contig21_6472_1) or (Ecto_sp6_S_contig69_15819_1) or (Ecto_sp6_S_contig23_7277_1) or (Ecto_sp6_S_contig28_8436_1) or (Ecto_sp6_S_contig24_7404_1)

3. Sulfite:oxygen oxidoreductase (SULFITE-OXIDASE-RXN)
   sulfite + dioxygen + H2O => hydrogen peroxide + sulfate  (cytosol)
   Genes: (Ecto_sp6_S_contig138_3369_1) or (Ecto_sp6_S_contig41_11958_1)

Genes: Ecto_sp6_S_contig55_14158_1, Ecto_sp6_S_contig55_14135_1, Ecto_sp6_S_contig21_6472_1, Ecto_sp6_S_contig69_15819_1, Ecto_sp6_S_contig23_7277_1, Ecto_sp6_S_contig28_8436_1, Ecto_sp6_S_contig24_7404_1, Ecto_sp6_S_contig138_3369_1, Ecto_sp6_S_contig41_11958_1